One subsystem of AGORA2 Streptococcus agalactiae GB00867, a genome-scale metabolic model of Streptococcus agalactiae GB00867, version 2.01: 7 reactions and 1 gene.

- Fe2+ + Protoporphyrin => 2 proton + Protoheme in the cytosol. Ferrochelatase, Cytosol, no gene assigned. MetaNetX MNXR70157.
- L-Glutamate 1-semialdehyde <=> 5-Amino-4-oxopentanoate in the cytosol. glutamate-1-semialdehyde aminotransferase (EC 5.4.3.8), no gene assigned. MetaNetX MNXR2422.
- 2 5-Amino-4-oxopentanoate => 2 Water + proton + Porphobilinogen in the cytosol. Porphobilinogen Synthase (EC 4.2.1.24), no gene assigned. Rhea 24067; KEGG R00036; MetaNetX MNXR103095.
- Water + 4 Porphobilinogen => Hydroxymethylbilane + 4 Ammonium in the cytosol. Hydroxymethylbilane Synthase (EC 2.5.1.61, 4.3.1.8), no gene assigned. Rhea 13188; KEGG R00084; MetaNetX MNXR100658.
- Hydroxymethylbilane => Water + Uroporphyrinogen III in the cytosol. Uroporphyrinogen-Iii Synthase (EC 4.2.1.75), no gene assigned. KEGG R03165; MetaNetX MNXR105139.
- 4 proton + Uroporphyrinogen III => 4 Carbon dioxide + Coproporphyrinogen III in the cytosol. Uroporphyrinogen Decarboxylase (Uroporphyrinogen Iii) (EC 4.1.1.37), no gene assigned. KEGG R03197; MetaNetX MNXR105140.
- Coproporphyrinogen III + 2 proton + O2 => 2 Carbon dioxide + 2 Water + Protoporphyrinogen IX in the cytosol. Coproporphyrinogen Oxidase (O2 Required) (EC 1.3.3.3), encoded by SAG0342_RS113675. Rhea 18260; KEGG R03220; MetaNetX MNXR96880.

Subsystem: Heme synthesis